# Cardiolipin Biosynthesis CL(i-12:0/i-12:0/i-22:0/a-25:0) (SMP0051355, PW052263)

Organism: Homo sapiens
Category: Metabolite Pathway / Disease

## Description
Cardiolipin (CL) is an important component of the inner mitochondrial membrane where it constitutes about 20% of the total lipid composition. It is essential for the optimal function of numerous enzymes that are involved in mitochondrial energy metabolism. (Wikipedia) Cardiolipin biosynthesis occurs mainly in the mitochondria, but there also exists an alternative synthesis route for CDP-diacylglycerol that takes place in the endoplasmic reticulum. This second route may supplement this pathway. All membrane-localized enzymes are coloured dark green in the image. First, dihydroxyacetone phosphate (or glycerone phosphate) from glycolysis is used by the cytosolic enzyme glycerol-3-phosphate dehydrogenase [NAD(+)] to synthesize sn-glycerol 3-phosphate. Second, the mitochondrial outer membrane enzyme glycerol-3-phosphate acyltransferase esterifies an acyl-group to the sn-1 position of sn-glycerol 3-phosphate to form 1-acyl-sn-glycerol 3-phosphate (lysophosphatidic acid or LPA). Third, the enzyme 1-acyl-sn-glycerol-3-phosphate acyltransferase converts LPA into phosphatidic acid (PA or 1,2-diacyl-sn-glycerol 3-phosphate) by esterifying an acyl-group to the sn-2 position of the glycerol backbone. PA is then transferred to the inner mitochondrial membrane to continue cardiolipin synthesis. Fourth, magnesium-dependent phosphatidate cytidylyltransferase catalyzes the conversion of PA into CDP-diacylglycerol. Fifth, CDP-diacylglycerol--glycerol-3-phosphate 3-phosphatidyltransferase synthesizes phosphatidylglycerophosphate (PGP). Sixth, phosphatidylglycerophosphatase and protein-tyrosine phosphatase dephosphorylates PGP to form phosphatidylglycerol (PG). Last, cardiolipin synthase catalyzes the synthesis of cardiolipin by transferring a phosphatidyl group from a second CDP-diacylglycerol to PG. It requires a divalent metal cation cofactor. Newly synthesized cardiolipins undergo remodeling, a process carried out by the enzyme tafazzin. A mutated tafazzin gene disrupts this post-synthetic remodeling and causes Barth syndrome (BTHS), an X-linked human disease (PMID: 16973164). BTHS patients seem to lack acyl specificity and consequently, many potential cardiolipin species can exist (PMID: 16226238).

## Steps
1. NADH + Dihydroxyacetone phosphate + Hydrogen Ion => NAD + Glycerol 3-phosphate; catalysed by Glycerol-3-phosphate dehydrogenase [NAD(+)], cytoplasmic (GPD1)
2. Isododecanoyl-CoA + Glycerol 3-phosphate => Coenzyme A + LPA(i-12:0/0:0); catalysed by Glycerol-3-phosphate acyltransferase 1, mitochondrial (GPAM)
3. LPA(i-12:0/0:0) + Isododecanoyl-CoA => Coenzyme A + PA(i-12:0/i-12:0); catalysed by 1-acyl-sn-glycerol-3-phosphate acyltransferase epsilon (AGPAT5)
4. PA(i-12:0/i-12:0) + Cytidine triphosphate => Pyrophosphate + CDP-DG(i-12:0/i-12:0); catalysed by Phosphatidate cytidylyltransferase 2 (CDS2); EC 2.7.7.41
5. CDP-DG(i-12:0/i-12:0) + Glycerol 3-phosphate => Cytidine monophosphate + PGP(i-12:0/i-12:0); catalysed by CDP-diacylglycerol--glycerol-3-phosphate 3-phosphatidyltransferase, mitochondrial (PGS1); EC 2.7.8.5
6. Water + PGP(i-12:0/i-12:0) => PG(i-12:0/i-12:0) + Phosphate; catalysed by Phosphatidylglycerophosphatase and protein-tyrosine phosphatase 1 (PTPMT1)
7. PG(i-12:0/i-12:0) + CDP-DG(i-22:0/a-25:0) => Cytidine monophosphate + CL(i-12:0/i-12:0/i-22:0/a-25:0); catalysed by Cardiolipin synthase (CRLS1)

## Linked pathways
Glycolysis via Dihydroxyacetone phosphate

## Proteins
Phosphatidate cytidylyltransferase 2 (CDS2, O95674); Cardiolipin synthase (CRLS1, Q9UJA2); CDP-diacylglycerol--glycerol-3-phosphate 3-phosphatidyltransferase, mitochondrial (PGS1, Q32NB8); Glycerol-3-phosphate acyltransferase 1, mitochondrial (GPAM, Q9HCL2); Glycerol-3-phosphate dehydrogenase [NAD(+)], cytoplasmic (GPD1, P21695); Phosphatidylglycerophosphatase and protein-tyrosine phosphatase 1 (PTPMT1, Q8WUK0); 1-acyl-sn-glycerol-3-phosphate acyltransferase epsilon (AGPAT5, Q9NUQ2)

## Metabolites
CDP-DG(i-12:0/i-12:0); CDP-DG(i-22:0/a-25:0); CL(i-12:0/i-12:0/i-22:0/a-25:0); Coenzyme A; Cytidine monophosphate; Cytidine triphosphate; Dihydroxyacetone phosphate; Glycerol 3-phosphate; Hydrogen Ion; Isododecanoyl-CoA; LPA(i-12:0/0:0); NAD; NADH; PA(i-12:0/i-12:0); PG(i-12:0/i-12:0); PGP(i-12:0/i-12:0); Phosphate; Pyrophosphate; Water

## References
PMID 16678169, PMID 21173190, PMID 22409430, PMID 18238778, PMID 16460752, PMID 24549054, PMID 7772607, PMID 14702039, PMID 17974005